One subsystem of UTI89 (PaulineGHG/aucomana), a genome-scale metabolic model of an organism or community that the file does not name: 5 reactions and 5 genes.

1. Phosphoribosylamine--glycine ligase
   glycine + 5-phospho-β-D-ribosylamine + ATP -> H+ + ADP + phosphate + N1-(5-phospho-β-D-ribosyl)glycinamide  (cytosol)
   Genes: UTI89_C3815

2. phosphoribosylglycinamide formyltransferase 2
   N1-(5-phospho-β-D-ribosyl)glycinamide + formate + ATP -> H+ + N2-formyl-N1-(5-phospho-β-D-ribosyl)glycinamide + ADP + phosphate  (cytosol)
   Genes: UTI89_C2052

3. phosphoribosylformyl-glycineamide synthetase
   ATP + L-glutamine + N2-formyl-N1-(5-phospho-β-D-ribosyl)glycinamide + H2O -> H+ + L-glutamate + ADP + phosphate + 2-(formamido)-N1-(5-phospho-β-D-ribosyl)acetamidine  (cytosol)
   Genes: UTI89_C2877

4. phosphoribosylaminoimidazole synthetase
   ATP + 2-(formamido)-N1-(5-phospho-β-D-ribosyl)acetamidine -> H+ + ADP + phosphate + 5-amino-1-(5-phospho-β-D-ribosyl)imidazole  (cytosol)
   Genes: UTI89_C2815

5. amidophosphoribosyltransferase = PRPP amidotransferase
   5-phospho-β-D-ribosylamine + L-glutamate + diphosphate <-> 5-phospho-α-D-ribose 1-diphosphate + L-glutamine + H2O  (cytosol)
   Genes: UTI89_C2596

Genes: UTI89_C2815, UTI89_C2877, UTI89_C2052, UTI89_C3815, UTI89_C2596

Subsystem: 5-aminoimidazole ribonucleotide biosynthesis II